Inositol phosphate metabolism in Saccharomyces cerevisiae S288C (part 2 of 2)
Subsystem of Model Exported from COBRA Toolbox (hongzhonglu/yeast_GEM_multi_omics_analysis), a genome-scale metabolic model of Saccharomyces cerevisiae S288C. It holds 128 reactions and 12 genes.

69. PI 3,5-P2 phosphatase (1-18:0, 2-18:1), cell envelope (r_3182)
   H2O + 1-phosphatidyl-1D-myo-inositol 3,5-bisphosphate (1-18:0, 2-18:1) => 2 H+ + phosphate + 1-phosphatidyl-1D-myo-inositol 3-phosphate (1-18:0, 2-18:1)  (cytoplasm)
   Genes: INP52 [YNL106C] or INP53 [YOR109W]
   Note: model.S(600,1856) curated (PR #222)

70. PI 3-P phosphatase (1-18:0, 2-18:1), cell envelope (r_3118)
   H2O + 1-phosphatidyl-1D-myo-inositol 3-phosphate (1-18:0, 2-18:1) => 2 H+ + 1-phosphatidyl-1D-myo-inositol (1-18:0, 2-18:1) + phosphate  (cytoplasm)
   Genes: INP52 [YNL106C] or INP53 [YOR109W]
   Note: model.S(600,1792) curated (PR #222)

71. PI 3,5-P2 phosphatase (1-18:1, 2-18:1), cell envelope (r_3183)
   H2O + 1-phosphatidyl-1D-myo-inositol 3,5-bisphosphate (1-18:1, 2-18:1) => 2 H+ + phosphate + 1-phosphatidyl-1D-myo-inositol 3-phosphate (1-18:1, 2-18:1)  (cytoplasm)
   Genes: INP52 [YNL106C] or INP53 [YOR109W]
   Note: model.S(600,1857) curated (PR #222)

72. PI 3-P phosphatase (1-18:1, 2-18:1), cell envelope (r_3119)
   H2O + 1-phosphatidyl-1D-myo-inositol 3-phosphate (1-18:1, 2-18:1) => 2 H+ + 1-phosphatidyl-1D-myo-inositol (1-18:1, 2-18:1) + phosphate  (cytoplasm)
   Genes: INP52 [YNL106C] or INP53 [YOR109W]
   Note: model.S(600,1793) curated (PR #222)

73. PI 3,5-P2 phosphatase (1-16:0, 2-16:1), cytoplasm (r_3184)
   H2O + 1-phosphatidyl-1D-myo-inositol 3,5-bisphosphate (1-16:0, 2-16:1) => 2 H+ + phosphate + 1-phosphatidyl-1D-myo-inositol 3-phosphate (1-16:0, 2-16:1)  (cytoplasm)
   Genes: INP52 [YNL106C] or INP53 [YOR109W]
   Note: model.S(601,1858) curated (PR #222)

74. PI 3-P phosphatase (1-16:0, 2-16:1), cytoplasm (r_3120)
   H2O + 1-phosphatidyl-1D-myo-inositol 3-phosphate (1-16:0, 2-16:1) => 2 H+ + phosphate + 1-phosphatidyl-1D-myo-inositol (1-16:0, 2-16:1)  (cytoplasm)
   Genes: YMR1 [YJR110W] or INP52 [YNL106C] or INP53 [YOR109W]
   Note: model.S(601,1794) curated (PR #222)

75. PI 3,5-P2 phosphatase (1-16:1, 2-16:1), cytoplasm (r_3185)
   H2O + 1-phosphatidyl-1D-myo-inositol 3,5-bisphosphate (1-16:1, 2-16:1) => 2 H+ + phosphate + 1-phosphatidyl-1D-myo-inositol 3-phosphate (1-16:1, 2-16:1)  (cytoplasm)
   Genes: INP52 [YNL106C] or INP53 [YOR109W]
   Note: model.S(601,1859) curated (PR #222)

76. PI 3-P phosphatase (1-16:1, 2-16:1), cytoplasm (r_3121)
   H2O + 1-phosphatidyl-1D-myo-inositol 3-phosphate (1-16:1, 2-16:1) => 2 H+ + phosphate + 1-phosphatidyl-1D-myo-inositol (1-16:1, 2-16:1)  (cytoplasm)
   Genes: YMR1 [YJR110W] or INP52 [YNL106C] or INP53 [YOR109W]
   Note: model.S(601,1795) curated (PR #222)

77. PI 3,5-P2 phosphatase (1-18:0, 2-16:1), cytoplasm (r_3186)
   H2O + 1-phosphatidyl-1D-myo-inositol 3,5-bisphosphate (1-18:0, 2-16:1) => 2 H+ + phosphate + 1-phosphatidyl-1D-myo-inositol 3-phosphate (1-18:0, 2-16:1)  (cytoplasm)
   Genes: INP52 [YNL106C] or INP53 [YOR109W]
   Note: model.S(601,1860) curated (PR #222)

78. PI 3-P phosphatase (1-18:0, 2-16:1), cytoplasm (r_3122)
   H2O + 1-phosphatidyl-1D-myo-inositol 3-phosphate (1-18:0, 2-16:1) => 2 H+ + phosphate + 1-phosphatidyl-1D-myo-inositol (1-18:0, 2-16:1)  (cytoplasm)
   Genes: YMR1 [YJR110W] or INP52 [YNL106C] or INP53 [YOR109W]
   Note: model.S(601,1796) curated (PR #222)

79. PI 3,5-P2 phosphatase (1-18:1, 2-16:1), cytoplasm (r_3187)
   H2O + 1-phosphatidyl-1D-myo-inositol 3,5-bisphosphate (1-18:1, 2-16:1) => 2 H+ + phosphate + 1-phosphatidyl-1D-myo-inositol 3-phosphate (1-18:1, 2-16:1)  (cytoplasm)
   Genes: INP52 [YNL106C] or INP53 [YOR109W]
   Note: model.S(601,1861) curated (PR #222)

80. PI 3-P phosphatase (1-18:1, 2-16:1), cytoplasm (r_3123)
   H2O + 1-phosphatidyl-1D-myo-inositol 3-phosphate (1-18:1, 2-16:1) => 2 H+ + phosphate + 1-phosphatidyl-1D-myo-inositol (1-18:1, 2-16:1)  (cytoplasm)
   Genes: YMR1 [YJR110W] or INP52 [YNL106C] or INP53 [YOR109W]
   Note: model.S(601,1797) curated (PR #222)

81. PI 3,5-P2 phosphatase (1-16:0, 2-18:1), cytoplasm (r_3188)
   H2O + 1-phosphatidyl-1D-myo-inositol 3,5-bisphosphate (1-16:0, 2-18:1) => 2 H+ + phosphate + 1-phosphatidyl-1D-myo-inositol 3-phosphate (1-16:0, 2-18:1)  (cytoplasm)
   Genes: INP52 [YNL106C] or INP53 [YOR109W]
   Note: model.S(601,1862) curated (PR #222)

82. PI 3-P phosphatase (1-16:0, 2-18:1), cytoplasm (r_3124)
   H2O + 1-phosphatidyl-1D-myo-inositol 3-phosphate (1-16:0, 2-18:1) => 2 H+ + phosphate + 1-phosphatidyl-1D-myo-inositol (1-16:0, 2-18:1)  (cytoplasm)
   Genes: YMR1 [YJR110W] or INP52 [YNL106C] or INP53 [YOR109W]
   Note: model.S(601,1798) curated (PR #222)

83. PI 3,5-P2 phosphatase (1-16:1, 2-18:1), cytoplasm (r_3189)
   H2O + 1-phosphatidyl-1D-myo-inositol 3,5-bisphosphate (1-16:1, 2-18:1) => 2 H+ + phosphate + 1-phosphatidyl-1D-myo-inositol 3-phosphate (1-16:1, 2-18:1)  (cytoplasm)
   Genes: INP52 [YNL106C] or INP53 [YOR109W]
   Note: model.S(601,1863) curated (PR #222)

84. PI 3-P phosphatase (1-16:1, 2-18:1), cytoplasm (r_3125)
   H2O + 1-phosphatidyl-1D-myo-inositol 3-phosphate (1-16:1, 2-18:1) => 2 H+ + phosphate + 1-phosphatidyl-1D-myo-inositol (1-16:1, 2-18:1)  (cytoplasm)
   Genes: YMR1 [YJR110W] or INP52 [YNL106C] or INP53 [YOR109W]
   Note: model.S(601,1799) curated (PR #222)

85. PI 3,5-P2 phosphatase (1-18:0, 2-18:1), cytoplasm (r_3190)
   H2O + 1-phosphatidyl-1D-myo-inositol 3,5-bisphosphate (1-18:0, 2-18:1) => 2 H+ + phosphate + 1-phosphatidyl-1D-myo-inositol 3-phosphate (1-18:0, 2-18:1)  (cytoplasm)
   Genes: INP52 [YNL106C] or INP53 [YOR109W]
   Note: model.S(601,1864) curated (PR #222)

86. PI 3-P phosphatase (1-18:0, 2-18:1), cytoplasm (r_3126)
   H2O + 1-phosphatidyl-1D-myo-inositol 3-phosphate (1-18:0, 2-18:1) => 2 H+ + phosphate + 1-phosphatidyl-1D-myo-inositol (1-18:0, 2-18:1)  (cytoplasm)
   Genes: YMR1 [YJR110W] or INP52 [YNL106C] or INP53 [YOR109W]
   Note: model.S(601,1800) curated (PR #222)

87. PI 3,5-P2 phosphatase (1-18:1, 2-18:1), cytoplasm (r_3191)
   H2O + 1-phosphatidyl-1D-myo-inositol 3,5-bisphosphate (1-18:1, 2-18:1) => 2 H+ + phosphate + 1-phosphatidyl-1D-myo-inositol 3-phosphate (1-18:1, 2-18:1)  (cytoplasm)
   Genes: INP52 [YNL106C] or INP53 [YOR109W]
   Note: model.S(601,1865) curated (PR #222)

88. PI 3-P phosphatase (1-18:1, 2-18:1), cytoplasm (r_3127)
   H2O + 1-phosphatidyl-1D-myo-inositol 3-phosphate (1-18:1, 2-18:1) => 2 H+ + phosphate + 1-phosphatidyl-1D-myo-inositol (1-18:1, 2-18:1)  (cytoplasm)
   Genes: YMR1 [YJR110W] or INP52 [YNL106C] or INP53 [YOR109W]
   Note: model.S(601,1801) curated (PR #222)

89. PI 4,5-P2 phosphatase (1-16:0, 2-16:1), cytoplasm (r_3200)
   H2O + 1-phosphatidyl-1D-myo-inositol 4,5-bisphosphate (1-16:0, 2-16:1) => 2 H+ + phosphate + 1-phosphatidyl-1D-myo-inositol 4-phosphate (1-16:0, 2-16:1)  (cytoplasm)
   Genes: INP51 [YIL002C] or INP52 [YNL106C] or INP53 [YOR109W]
   Note: model.S(601,1874) curated (PR #222)

90. PI 4-P phosphatase (1-16:0, 2-16:1), cytoplasm (r_3152)
   H2O + 1-phosphatidyl-1D-myo-inositol 4-phosphate (1-16:0, 2-16:1) => 2 H+ + phosphate + 1-phosphatidyl-1D-myo-inositol (1-16:0, 2-16:1)  (cytoplasm)
   Genes: INP52 [YNL106C] or INP53 [YOR109W]
   Note: model.S(601,1826) curated (PR #222)

91. PI 4,5-P2 phosphatase (1-16:1, 2-16:1), cytoplasm (r_3201)
   H2O + 1-phosphatidyl-1D-myo-inositol 4,5-bisphosphate (1-16:1, 2-16:1) => 2 H+ + phosphate + 1-phosphatidyl-1D-myo-inositol 4-phosphate (1-16:1, 2-16:1)  (cytoplasm)
   Genes: INP51 [YIL002C] or INP52 [YNL106C] or INP53 [YOR109W]
   Note: model.S(601,1875) curated (PR #222)

92. PI 4-P phosphatase (1-16:1, 2-16:1), cytoplasm (r_3153)
   H2O + 1-phosphatidyl-1D-myo-inositol 4-phosphate (1-16:1, 2-16:1) => 2 H+ + phosphate + 1-phosphatidyl-1D-myo-inositol (1-16:1, 2-16:1)  (cytoplasm)
   Genes: INP52 [YNL106C] or INP53 [YOR109W]
   Note: model.S(601,1827) curated (PR #222)

93. PI 4,5-P2 phosphatase (1-18:0, 2-16:1), cytoplasm (r_3202)
   H2O + 1-phosphatidyl-1D-myo-inositol 4,5-bisphosphate (1-18:0, 2-16:1) => 2 H+ + phosphate + 1-phosphatidyl-1D-myo-inositol 4-phosphate (1-18:0, 2-16:1)  (cytoplasm)
   Genes: INP51 [YIL002C] or INP52 [YNL106C] or INP53 [YOR109W]
   Note: model.S(601,1876) curated (PR #222)

94. PI 4-P phosphatase (1-18:0, 2-16:1), cytoplasm (r_3154)
   H2O + 1-phosphatidyl-1D-myo-inositol 4-phosphate (1-18:0, 2-16:1) => 2 H+ + phosphate + 1-phosphatidyl-1D-myo-inositol (1-18:0, 2-16:1)  (cytoplasm)
   Genes: INP52 [YNL106C] or INP53 [YOR109W]
   Note: model.S(601,1828) curated (PR #222)

95. PI 4,5-P2 phosphatase (1-18:1, 2-16:1), cytoplasm (r_3203)
   H2O + 1-phosphatidyl-1D-myo-inositol 4,5-bisphosphate (1-18:1, 2-16:1) => 2 H+ + phosphate + 1-phosphatidyl-1D-myo-inositol 4-phosphate (1-18:1, 2-16:1)  (cytoplasm)
   Genes: INP51 [YIL002C] or INP52 [YNL106C] or INP53 [YOR109W]
   Note: model.S(601,1877) curated (PR #222)

96. PI 4-P phosphatase (1-18:1, 2-16:1), cytoplasm (r_3155)
   H2O + 1-phosphatidyl-1D-myo-inositol 4-phosphate (1-18:1, 2-16:1) => 2 H+ + phosphate + 1-phosphatidyl-1D-myo-inositol (1-18:1, 2-16:1)  (cytoplasm)
   Genes: INP52 [YNL106C] or INP53 [YOR109W]
   Note: model.S(601,1829) curated (PR #222)

97. PI 4,5-P2 phosphatase (1-16:0, 2-18:1), cytoplasm (r_3204)
   H2O + 1-phosphatidyl-1D-myo-inositol 4,5-bisphosphate (1-16:0, 2-18:1) => 2 H+ + phosphate + 1-phosphatidyl-1D-myo-inositol 4-phosphate (1-16:0, 2-18:1)  (cytoplasm)
   Genes: INP51 [YIL002C] or INP52 [YNL106C] or INP53 [YOR109W]
   Note: model.S(601,1878) curated (PR #222)

98. PI 4-P phosphatase (1-16:0, 2-18:1), cytoplasm (r_3156)
   H2O + 1-phosphatidyl-1D-myo-inositol 4-phosphate (1-16:0, 2-18:1) => 2 H+ + phosphate + 1-phosphatidyl-1D-myo-inositol (1-16:0, 2-18:1)  (cytoplasm)
   Genes: INP52 [YNL106C] or INP53 [YOR109W]
   Note: model.S(601,1830) curated (PR #222)

99. PI 4,5-P2 phosphatase (1-16:1, 2-18:1), cytoplasm (r_3205)
   H2O + 1-phosphatidyl-1D-myo-inositol 4,5-bisphosphate (1-16:1, 2-18:1) => 2 H+ + phosphate + 1-phosphatidyl-1D-myo-inositol 4-phosphate (1-16:1, 2-18:1)  (cytoplasm)
   Genes: INP51 [YIL002C] or INP52 [YNL106C] or INP53 [YOR109W]
   Note: model.S(601,1879) curated (PR #222)

100. PI 4-P phosphatase (1-16:1, 2-18:1), cytoplasm (r_3157)
   H2O + 1-phosphatidyl-1D-myo-inositol 4-phosphate (1-16:1, 2-18:1) => 2 H+ + phosphate + 1-phosphatidyl-1D-myo-inositol (1-16:1, 2-18:1)  (cytoplasm)
   Genes: INP52 [YNL106C] or INP53 [YOR109W]
   Note: model.S(601,1831) curated (PR #222)

101. PI 4,5-P2 phosphatase (1-18:0, 2-18:1), cytoplasm (r_3206)
   H2O + 1-phosphatidyl-1D-myo-inositol 4,5-bisphosphate (1-18:0, 2-18:1) => 2 H+ + phosphate + 1-phosphatidyl-1D-myo-inositol 4-phosphate (1-18:0, 2-18:1)  (cytoplasm)
   Genes: INP51 [YIL002C] or INP52 [YNL106C] or INP53 [YOR109W]
   Note: model.S(601,1880) curated (PR #222)

102. PI 4-P phosphatase (1-18:0, 2-18:1), cytoplasm (r_3158)
   H2O + 1-phosphatidyl-1D-myo-inositol 4-phosphate (1-18:0, 2-18:1) => 2 H+ + phosphate + 1-phosphatidyl-1D-myo-inositol (1-18:0, 2-18:1)  (cytoplasm)
   Genes: INP52 [YNL106C] or INP53 [YOR109W]
   Note: model.S(601,1832) curated (PR #222)

103. PI 4,5-P2 phosphatase (1-18:1, 2-18:1), cytoplasm (r_3207)
   H2O + 1-phosphatidyl-1D-myo-inositol 4,5-bisphosphate (1-18:1, 2-18:1) => 2 H+ + phosphate + 1-phosphatidyl-1D-myo-inositol 4-phosphate (1-18:1, 2-18:1)  (cytoplasm)
   Genes: INP51 [YIL002C] or INP52 [YNL106C] or INP53 [YOR109W]
   Note: model.S(601,1881) curated (PR #222)

104. PI 4-P phosphatase (1-18:1, 2-18:1), cytoplasm (r_3159)
   H2O + 1-phosphatidyl-1D-myo-inositol 4-phosphate (1-18:1, 2-18:1) => 2 H+ + phosphate + 1-phosphatidyl-1D-myo-inositol (1-18:1, 2-18:1)  (cytoplasm)
   Genes: INP52 [YNL106C] or INP53 [YOR109W]
   Note: model.S(601,1833) curated (PR #222)

105. PI 4-P 5-kinase (1-16:0, 2-16:1), cell envelope (r_2868)
   H+ + ATP + 1-phosphatidyl-1D-myo-inositol 4-phosphate (1-16:0, 2-16:1) => ADP + 1-phosphatidyl-1D-myo-inositol 4,5-bisphosphate (1-16:0, 2-16:1)  (cytoplasm)
   Genes: MSS4 [YDR208W]
   Note: model.S(600,1552) curated (PR #222)

106. PI 4,5-P2 phosphatase (1-16:0, 2-16:1), cell envelope (r_3192)
   1-phosphatidyl-1D-myo-inositol 4,5-bisphosphate (1-16:0, 2-16:1) + H2O => 2 H+ + 1-phosphatidyl-1D-myo-inositol 4-phosphate (1-16:0, 2-16:1) + phosphate  (cytoplasm)
   Genes: INP51 [YIL002C] or INP52 [YNL106C] or INP53 [YOR109W]
   Note: model.S(600,1866) curated (PR #222)

107. PI 4-P phosphatase (1-16:0, 2-16:1), cell envelope (r_3144)
   1-phosphatidyl-1D-myo-inositol 4-phosphate (1-16:0, 2-16:1) + H2O => 2 H+ + 1-phosphatidyl-1D-myo-inositol (1-16:0, 2-16:1) + phosphate  (cytoplasm)
   Genes: INP52 [YNL106C] or INP53 [YOR109W]
   Note: model.S(600,1818) curated (PR #222)

108. PI 4-P 5-kinase (1-16:1, 2-16:1), cell envelope (r_2869)
   H+ + ATP + 1-phosphatidyl-1D-myo-inositol 4-phosphate (1-16:1, 2-16:1) => ADP + 1-phosphatidyl-1D-myo-inositol 4,5-bisphosphate (1-16:1, 2-16:1)  (cytoplasm)
   Genes: MSS4 [YDR208W]
   Note: model.S(600,1553) curated (PR #222)

109. PI 4,5-P2 phosphatase (1-16:1, 2-16:1), cell envelope (r_3193)
   1-phosphatidyl-1D-myo-inositol 4,5-bisphosphate (1-16:1, 2-16:1) + H2O => 2 H+ + 1-phosphatidyl-1D-myo-inositol 4-phosphate (1-16:1, 2-16:1) + phosphate  (cytoplasm)
   Genes: INP51 [YIL002C] or INP52 [YNL106C] or INP53 [YOR109W]
   Note: model.S(600,1867) curated (PR #222)

110. PI 4-P phosphatase (1-16:1, 2-16:1), cell envelope (r_3145)
   1-phosphatidyl-1D-myo-inositol 4-phosphate (1-16:1, 2-16:1) + H2O => 2 H+ + 1-phosphatidyl-1D-myo-inositol (1-16:1, 2-16:1) + phosphate  (cytoplasm)
   Genes: INP52 [YNL106C] or INP53 [YOR109W]
   Note: model.S(600,1819) curated (PR #222)

111. PI 4-P 5-kinase (1-18:0, 2-16:1), cell envelope (r_2870)
   H+ + ATP + 1-phosphatidyl-1D-myo-inositol 4-phosphate (1-18:0, 2-16:1) => ADP + 1-phosphatidyl-1D-myo-inositol 4,5-bisphosphate (1-18:0, 2-16:1)  (cytoplasm)
   Genes: MSS4 [YDR208W]
   Note: model.S(600,1554) curated (PR #222)

112. PI 4,5-P2 phosphatase (1-18:0, 2-16:1), cell envelope (r_3194)
   1-phosphatidyl-1D-myo-inositol 4,5-bisphosphate (1-18:0, 2-16:1) + H2O => 2 H+ + 1-phosphatidyl-1D-myo-inositol 4-phosphate (1-18:0, 2-16:1) + phosphate  (cytoplasm)
   Genes: INP51 [YIL002C] or INP52 [YNL106C] or INP53 [YOR109W]
   Note: model.S(600,1868) curated (PR #222)

113. PI 4-P phosphatase (1-18:0, 2-16:1), cell envelope (r_3146)
   1-phosphatidyl-1D-myo-inositol 4-phosphate (1-18:0, 2-16:1) + H2O => 2 H+ + 1-phosphatidyl-1D-myo-inositol (1-18:0, 2-16:1) + phosphate  (cytoplasm)
   Genes: INP52 [YNL106C] or INP53 [YOR109W]
   Note: model.S(600,1820) curated (PR #222)

114. PI 4-P 5-kinase (1-18:1, 2-16:1), cell envelope (r_2871)
   H+ + ATP + 1-phosphatidyl-1D-myo-inositol 4-phosphate (1-18:1, 2-16:1) => ADP + 1-phosphatidyl-1D-myo-inositol 4,5-bisphosphate (1-18:1, 2-16:1)  (cytoplasm)
   Genes: MSS4 [YDR208W]
   Note: model.S(600,1555) curated (PR #222)

115. PI 4,5-P2 phosphatase (1-18:1, 2-16:1), cell envelope (r_3195)
   1-phosphatidyl-1D-myo-inositol 4,5-bisphosphate (1-18:1, 2-16:1) + H2O => 2 H+ + 1-phosphatidyl-1D-myo-inositol 4-phosphate (1-18:1, 2-16:1) + phosphate  (cytoplasm)
   Genes: INP51 [YIL002C] or INP52 [YNL106C] or INP53 [YOR109W]
   Note: model.S(600,1869) curated (PR #222)

116. PI 4-P phosphatase (1-18:1, 2-16:1), cell envelope (r_3147)
   1-phosphatidyl-1D-myo-inositol 4-phosphate (1-18:1, 2-16:1) + H2O => 2 H+ + 1-phosphatidyl-1D-myo-inositol (1-18:1, 2-16:1) + phosphate  (cytoplasm)
   Genes: INP52 [YNL106C] or INP53 [YOR109W]
   Note: model.S(600,1821) curated (PR #222)

117. PI 4-P 5-kinase (1-16:0, 2-18:1), cell envelope (r_2872)
   H+ + ATP + 1-phosphatidyl-1D-myo-inositol 4-phosphate (1-16:0, 2-18:1) => ADP + 1-phosphatidyl-1D-myo-inositol 4,5-bisphosphate (1-16:0, 2-18:1)  (cytoplasm)
   Genes: MSS4 [YDR208W]
   Note: model.S(600,1556) curated (PR #222)

118. PI 4,5-P2 phosphatase (1-16:0, 2-18:1), cell envelope (r_3196)
   1-phosphatidyl-1D-myo-inositol 4,5-bisphosphate (1-16:0, 2-18:1) + H2O => 2 H+ + 1-phosphatidyl-1D-myo-inositol 4-phosphate (1-16:0, 2-18:1) + phosphate  (cytoplasm)
   Genes: INP51 [YIL002C] or INP52 [YNL106C] or INP53 [YOR109W]
   Note: model.S(600,1870) curated (PR #222)

119. PI 4-P phosphatase (1-16:0, 2-18:1), cell envelope (r_3148)
   1-phosphatidyl-1D-myo-inositol 4-phosphate (1-16:0, 2-18:1) + H2O => 2 H+ + 1-phosphatidyl-1D-myo-inositol (1-16:0, 2-18:1) + phosphate  (cytoplasm)
   Genes: INP52 [YNL106C] or INP53 [YOR109W]
   Note: model.S(600,1822) curated (PR #222)

120. PI 4-P 5-kinase (1-16:1, 2-18:1), cell envelope (r_2873)
   H+ + ATP + 1-phosphatidyl-1D-myo-inositol 4-phosphate (1-16:1, 2-18:1) => ADP + 1-phosphatidyl-1D-myo-inositol 4,5-bisphosphate (1-16:1, 2-18:1)  (cytoplasm)
   Genes: MSS4 [YDR208W]
   Note: model.S(600,1557) curated (PR #222)

121. PI 4,5-P2 phosphatase (1-16:1, 2-18:1), cell envelope (r_3197)
   1-phosphatidyl-1D-myo-inositol 4,5-bisphosphate (1-16:1, 2-18:1) + H2O => 2 H+ + 1-phosphatidyl-1D-myo-inositol 4-phosphate (1-16:1, 2-18:1) + phosphate  (cytoplasm)
   Genes: INP51 [YIL002C] or INP52 [YNL106C] or INP53 [YOR109W]
   Note: model.S(600,1871) curated (PR #222)

122. PI 4-P phosphatase (1-16:1, 2-18:1), cell envelope (r_3149)
   1-phosphatidyl-1D-myo-inositol 4-phosphate (1-16:1, 2-18:1) + H2O => 2 H+ + 1-phosphatidyl-1D-myo-inositol (1-16:1, 2-18:1) + phosphate  (cytoplasm)
   Genes: INP52 [YNL106C] or INP53 [YOR109W]
   Note: model.S(600,1823) curated (PR #222)

123. PI 4-P 5-kinase (1-18:0, 2-18:1), cell envelope (r_2874)
   H+ + ATP + 1-phosphatidyl-1D-myo-inositol 4-phosphate (1-18:0, 2-18:1) => ADP + 1-phosphatidyl-1D-myo-inositol 4,5-bisphosphate (1-18:0, 2-18:1)  (cytoplasm)
   Genes: MSS4 [YDR208W]
   Note: model.S(600,1558) curated (PR #222)

124. PI 4,5-P2 phosphatase (1-18:0, 2-18:1), cell envelope (r_3198)
   1-phosphatidyl-1D-myo-inositol 4,5-bisphosphate (1-18:0, 2-18:1) + H2O => 2 H+ + 1-phosphatidyl-1D-myo-inositol 4-phosphate (1-18:0, 2-18:1) + phosphate  (cytoplasm)
   Genes: INP51 [YIL002C] or INP52 [YNL106C] or INP53 [YOR109W]
   Note: model.S(600,1872) curated (PR #222)

125. PI 4-P phosphatase (1-18:0, 2-18:1), cell envelope (r_3150)
   1-phosphatidyl-1D-myo-inositol 4-phosphate (1-18:0, 2-18:1) + H2O => 2 H+ + 1-phosphatidyl-1D-myo-inositol (1-18:0, 2-18:1) + phosphate  (cytoplasm)
   Genes: INP52 [YNL106C] or INP53 [YOR109W]
   Note: model.S(600,1824) curated (PR #222)

126. PI 4-P 5-kinase (1-18:1, 2-18:1), cell envelope (r_2875)
   H+ + ATP + 1-phosphatidyl-1D-myo-inositol 4-phosphate (1-18:1, 2-18:1) => ADP + 1-phosphatidyl-1D-myo-inositol 4,5-bisphosphate (1-18:1, 2-18:1)  (cytoplasm)
   Genes: MSS4 [YDR208W]
   Note: model.S(600,1559) curated (PR #222)

127. PI 4,5-P2 phosphatase (1-18:1, 2-18:1), cell envelope (r_3199)
   1-phosphatidyl-1D-myo-inositol 4,5-bisphosphate (1-18:1, 2-18:1) + H2O => 2 H+ + 1-phosphatidyl-1D-myo-inositol 4-phosphate (1-18:1, 2-18:1) + phosphate  (cytoplasm)
   Genes: INP51 [YIL002C] or INP52 [YNL106C] or INP53 [YOR109W]
   Note: model.S(600,1873) curated (PR #222)

128. PI 4-P phosphatase (1-18:1, 2-18:1), cell envelope (r_3151)
   1-phosphatidyl-1D-myo-inositol 4-phosphate (1-18:1, 2-18:1) + H2O => 2 H+ + 1-phosphatidyl-1D-myo-inositol (1-18:1, 2-18:1) + phosphate  (cytoplasm)
   Genes: INP52 [YNL106C] or INP53 [YOR109W]
   Note: model.S(600,1825) curated (PR #222)